One subsystem of target_model_Cluster05_otherks_nrps_t1pks (kaist-sbml/gem), a genome-scale metabolic model of an organism or community that the file does not name: 97 reactions and 175 genes.

1. 5-dehydro-D-gluconate reductase, EC 1.1.1, 1.1.1.69
   NADPH + H+ + 5-Dehydro-D-gluconate ⇌ D-Gluconate + NADP+  (cytoplasm)
   Genes: SAP1_RS18925 or SAP1_RS36100 or SAP1_RS37505 or SAP1_RS10165 or SAP1_RS13080 or SAP1_RS33310 or SAP1_RS34140 or SAP1_RS18390 or SAP1_RS37615

2. gluconokinase, EC 2.7.1.12
   ATP + D-Gluconate → 6-Phospho-D-gluconate + H+ + ADP  (cytoplasm)
   Genes: SAP1_RS34150 or SAP1_RS10180

3. 6-phospho-beta-glucosidase, EC 3.2.1.86
   H2O + Salicin 6-phosphate → D-Glucose 6-phosphate + 2-(Hydroxymethyl)phenol  (cytoplasm)
   Genes: SAP1_RS09290 or SAP1_RS27835

4. phosphoglucomutase, EC 5.4.2.2, 5.4.2.5, 5.4.2.8
   D-Glucose 1-phosphate ⇌ D-Glucose 6-phosphate  (cytoplasm)
   Genes: SAP1_RS04495

5. alpha,alpha-trehalose-phosphate synthase (UDP-forming), EC 2.4.1.15
   D-Glucose 6-phosphate + UDPglucose → H+ + alpha,alpha'-Trehalose 6-phosphate + UDP  (cytoplasm)
   Genes: SAP1_RS20390

6. trehalose-phosphatase, EC 3.1.3.12
   H2O + alpha,alpha'-Trehalose 6-phosphate → Trehalose + Phosphate  (cytoplasm)
   Genes: SAP1_RS20395

7. maltose trehalose isomerase, EC 5.4.99.16
   Trehalose ⇌ Maltose  (cytoplasm)
   Genes: SAP1_RS38075 or SAP1_RS14635 or SAP1_RS07035 or SAP1_RS30890 or SAP1_RS32535 or SAP1_RS09140

8. Amylomaltase (maltotriose), EC 2.4.1.25
   Maltotriose + Maltose → Maltotetraose + D-Glucose  (cytoplasm)
   Genes: SAP1_RS27890

9. xylose isomerase, EC 5.3.1.5
   D-Glucose ⇌ D-Fructose  (cytoplasm)
   Genes: SAP1_RS36990

10. hexokinase (D-fructose:ATP), EC 2.7.1.1, 2.7.1.4
   ATP + D-Fructose → D-Fructose 6-phosphate + H+ + ADP  (cytoplasm)
   Genes: SAP1_RS32435 or SAP1_RS29515

11. mannose-6-phosphate isomerase, EC 5.3.1.8
   D-Mannose 6-phosphate ⇌ D-Fructose 6-phosphate  (cytoplasm)
   Genes: SAP1_RS26115

12. Amylomaltase (maltotetraose), EC 2.4.1.25
   Maltotetraose + Maltose → Maltopentaose + D-Glucose  (cytoplasm)
   Genes: SAP1_RS27890

13. Amylomaltase (maltopentaose), EC 2.4.1.25
   Maltose + Maltopentaose → Maltohexaose + D-Glucose  (cytoplasm)
   Genes: SAP1_RS27890

14. Amylomaltase (maltohexaose), EC 2.4.1.25
   Maltohexaose + Maltose → Maltoheptaose + D-Glucose  (cytoplasm)
   Genes: SAP1_RS27890

15. Maltodextrin glucosidase (maltoheptaose), EC 3.2.1.20
   H2O + Maltoheptaose → Maltohexaose + D-Glucose  (cytoplasm)
   Genes: SAP1_RS13445 or SAP1_RS35890 or SAP1_RS38075 or SAP1_RS14635 or SAP1_RS07035 or SAP1_RS30890 or SAP1_RS32535 or SAP1_RS09140

16. Maltodextrin glucosidase (maltohexaose), EC 3.2.1.20
   H2O + Maltohexaose → D-Glucose + Maltopentaose  (cytoplasm)
   Genes: SAP1_RS13445 or SAP1_RS35890 or SAP1_RS38075 or SAP1_RS14635 or SAP1_RS07035 or SAP1_RS30890 or SAP1_RS32535 or SAP1_RS09140

17. Maltodextrin glucosidase (maltopentaose), EC 3.2.1.20, 3.2.1.74
   H2O + Maltopentaose → Maltotetraose + D-Glucose  (cytoplasm)
   Genes: SAP1_RS13445 or SAP1_RS35890 or SAP1_RS38075 or SAP1_RS14635 or SAP1_RS07035 or SAP1_RS30890 or SAP1_RS32535 or SAP1_RS09140

18. Maltodextrin glucosidase (maltotetraose)
   H2O + Maltotetraose → D-Glucose + Maltotriose  (cytoplasm)
   Genes: SAP1_RS13445 or SAP1_RS35890 or SAP1_RS38075 or SAP1_RS14635 or SAP1_RS07035 or SAP1_RS30890 or SAP1_RS32535 or SAP1_RS09140

19. Maltodextrin glucosidase (maltotriose), EC 3.2.1.20
   H2O + Maltotriose → Maltose + D-Glucose  (cytoplasm)
   Genes: SAP1_RS13445 or SAP1_RS35890 or SAP1_RS38075 or SAP1_RS14635 or SAP1_RS07035 or SAP1_RS30890 or SAP1_RS32535 or SAP1_RS09140

20. alpha-glucosidase, EC 3.2.1.20
   H2O + Maltose → 2 D-Glucose  (cytoplasm)
   Genes: SAP1_RS13445 or SAP1_RS35890 or SAP1_RS38075 or SAP1_RS14635 or SAP1_RS07035 or SAP1_RS30890 or SAP1_RS32535 or SAP1_RS09140

21. Maltodextrin phosphorylase (maltopentaose), EC 2.4.1.1
   Phosphate + Maltopentaose ⇌ Maltotetraose + D-Glucose 1-phosphate  (cytoplasm)
   Genes: SAP1_RS14620

22. Maltodextrin phosphorylase (maltohexaose), EC 2.4.1.1
   Maltohexaose + Phosphate ⇌ Maltopentaose + D-Glucose 1-phosphate  (cytoplasm)
   Genes: SAP1_RS14620

23. Maltodextrin phosphorylase (maltoheptaose), EC 2.4.1.1
   Phosphate + Maltoheptaose ⇌ Maltohexaose + D-Glucose 1-phosphate  (cytoplasm)
   Genes: SAP1_RS14620

24. UDPglucose--hexose-1-phosphate uridylyltransferase, EC 2.7.7.12
   UDPglucose + alpha-D-Galactose 1-phosphate ⇌ UDPgalactose + D-Glucose 1-phosphate  (cytoplasm)
   Genes: SAP1_RS18540

25. UDPglucose 4-epimerase, EC 5.1.3.2
   UDPglucose ⇌ UDPgalactose  (cytoplasm)
   Genes: SAP1_RS18535 or SAP1_RS08830 or SAP1_RS11775 or SAP1_RS26305 or SAP1_RS24520

26. alpha-amylase
   1,4-alpha-D-glucan → Maltohexaose  (extracellular)
   Genes: SAP1_RS30900

27. Maltodextrin glucosidase (maltohexaose)
   H2O + Maltohexaose → D-Glucose + Maltopentaose  (extracellular)
   Genes: SCO7019 or SAP1_RS30895

28. Maltodextrin glucosidase (maltopentaose)
   H2O + Maltopentaose → Maltotetraose + D-Glucose  (extracellular)
   Genes: SCO7019 or SAP1_RS30895

29. Maltodextrin glucosidase (maltotetraose)
   Maltotetraose + H2O → D-Glucose + Maltotriose  (extracellular)
   Genes: SCO7019 or SAP1_RS30895

30. Maltodextrin glucosidase (maltotriose), EC 3.2.1.20
   Maltotriose + H2O → Maltose + D-Glucose  (extracellular)
   Genes: SCO7019 or SAP1_RS30895

31. N-acetylmuramate 6-phosphate hydrolase, EC 4.2.1.126
   N-acetylmuramate 6-phosphate + H2O → N-Acetyl-D-glucosamine 6-phosphate + D-Lactate  (cytoplasm)
   Genes: SAP1_RS20330

32. N-acetylglucosamine-6-phosphate deacetylase, EC 3.5.1.25
   H2O + N-Acetyl-D-glucosamine 6-phosphate → Acetate + D-Glucosamine 6-phosphate  (cytoplasm)
   Genes: SAP1_RS20415

33. glucosamine-6-phosphate deaminase, EC 3.5.99.6
   H2O + D-Glucosamine 6-phosphate → D-Fructose 6-phosphate + Ammonium  (cytoplasm)
   Genes: SAP1_RS15725

34. alcohol dehydrogenase (glycerol), EC 1.1.1.21, 1.1.1.72
   NADH + H+ + D-Glyceraldehyde ⇌ Glycerol + NAD+  (cytoplasm)
   Genes: SAP1_RS17220 or SAP1_RS35810 or SAP1_RS06225 or SAP1_RS27600 or SAP1_RS30345 or SAP1_RS07460 or SAP1_RS07285 or SAP1_RS15540

35. alcohol dehydrogenase (glycerol, NADP), EC 1.1.1.2, 1.1.1.21, 1.1.1.372
   H+ + NADPH + D-Glyceraldehyde ⇌ Glycerol + NADP+  (cytoplasm)
   Genes: SAP1_RS17220 or SAP1_RS07285

36. Glycerol dehydrogenase, EC 1.1.1.6
   Glycerol + NAD+ → Dihydroxyacetone + NADH + H+  (cytoplasm)
   Genes: SAP1_RS08815

37. dihydroxyacetone kinase, EC 2.7.1.29
   ATP + Dihydroxyacetone → Dihydroxyacetone phosphate + H+ + ADP  (cytoplasm)
   Genes: SAP1_RS06925

38. glycerol-3-phosphate dehydrogenase (NADP), EC 1.1.1.94
   Glycerol 3-phosphate + NADP+ ⇌ Dihydroxyacetone phosphate + NADPH + H+  (cytoplasm)
   Genes: SAP1_RS13990

39. Tagatose-bisphosphate aldolase, EC 4.1.2.40
   D-Tagatose 1,6-biphosphate ⇌ Dihydroxyacetone phosphate + Glyceraldehyde 3-phosphate  (cytoplasm)
   Genes: SCO5848 and SAP1_RS07720

40. glycerol kinase, EC 2.7.1.30
   ATP + Glycerol → H+ + ADP + Glycerol 3-phosphate  (cytoplasm)
   Genes: SAP1_RS35860 or SAP1_RS37095 or SAP1_RS34330 or SAP1_RS35860 or SAP1_RS37095 or SAP1_RS34330

41. aldehyde dehydrogenase (formaldehyde, NAD), EC 1.2.1.46
   NAD+ + H2O + Formaldehyde → NADH + 2 H+ + Formate  (cytoplasm)
   Genes: SAP1_RS19205 or SAP1_RS06865 or SAP1_RS37240 or SAP1_RS05330 or SAP1_RS33240

42. formate dehydrogenase, EC 1.2.1.2
   Formate + NAD+ → CO2 + NADH  (cytoplasm)
   Genes: SAP1_RS09705 or SAP1_RS12220 or SAP1_RS32135

43. Formyl-CoA Transferase, EC 2.8.3.16
   Formyl-CoA + Oxalate ⇌ Formate + Oxalyl-CoA  (cytoplasm)
   Genes: SAP1_RS09635 or SAP1_RS31915

44. Oxalyl-CoA decarboxylase, EC 4.1.1.8
   Oxalyl-CoA + H+ → CO2 + Formyl-CoA  (cytoplasm)
   Genes: SAP1_RS09630 or SAP1_RS05295 or SAP1_RS10960 or SAP1_RS10705 or SAP1_RS14280

45. aldehyde dehydrogenase (phenylacetaldehyde, NAD)
   NAD+ + Phenylacetaldehyde + H2O → NADH + Phenylacetic acid + 2 H+  (cytoplasm)
   Genes: SAP1_RS17825 or SAP1_RS33980 or SAP1_RS06455 or SAP1_RS13545 or SAP1_RS13635 or SAP1_RS27635 or SAP1_RS35785 or SAP1_RS30250 or SAP1_RS04430 or SAP1_RS24095 or SAP1_RS17380 or SAP1_RS08625 or SAP1_RS19705 or SAP1_RS36740 or SAP1_RS13490 or SAP1_RS34645 or SAP1_RS36865 or SAP1_RS25945 or SAP1_RS36965

46. phenylacetate-CoA ligase, EC 6.2.1.30
   CoA + ATP + Phenylacetic acid → Diphosphate + Phenylacetyl-CoA + AMP  (cytoplasm)
   Genes: SAP1_RS06790

47. ring 1,2-phenylacetyl-CoA epoxidase (NADPH)
   O2 + Phenylacetyl-CoA + H+ + NADPH → Ring 1,2-epoxyphenylacetyl-CoA + H2O + NADP+  (cytoplasm)
   Genes: SAP1_RS22590 and SAP1_RS22585 and SAP1_RS22580 and SAP1_RS22575 and SAP1_RS22570

48. ring 1,2-epoxyphenylacetyl-CoA isomerase (oxepin-CoA forming)
   Ring 1,2-epoxyphenylacetyl-CoA ⇌ 2-oxepin-2(3H)-ylideneacetyl-CoA  (cytoplasm)
   Genes: SAP1_RS16230

49. allantoate amidohydrolase, EC 3.5.3.9
   2 H+ + 2 H2O + Allantoate → (-)-Ureidoglycolate + CO2 + 2 Ammonium  (cytoplasm)
   Genes: SAP1_RS18125

50. b-glucosidase (cellobiose)
   H2O + Cellobiose → 2 D-Glucose  (cytoplasm)
   Genes: SAP1_RS14160 or SAP1_RS25780 or SAP1_RS28965 or SAP1_RS27175 or SAP1_RS09530 or SAP1_RS28965 or SAP1_RS27175 or SAP1_RS09530 or SCO6597 or SAP1_RS28965 or SAP1_RS27175 or SAP1_RS09530 or SAP1_RS28965 or SAP1_RS27175 or SAP1_RS09530

51. diacetylchitobiose hydrolase
   H2O + N,N'-diacetylchitobiose → 2 N-Acetyl-D-glucosamine  (cytoplasm)
   Genes: SAP1_RS15730 or SAP1_RS27435 or SAP1_RS27255 or SAP1_RS26550

52. 2-dehydro-3-deoxygluconokinase, EC 2.7.1.178, 2.7.1.45
   ATP + 2-Dehydro-3-deoxy-D-gluconate → ADP + H+ + 2-Dehydro-3-deoxy-D-gluconate 6-phosphate  (cytoplasm)
   Genes: SAP1_RS17040 or SAP1_RS17040

53. Deoxyribokinase, EC 2.7.1.15
   Deoxyribose + ATP → ADP + H+ + 2-Deoxy-D-ribose 5-phosphate  (cytoplasm)
   Genes: SAP1_RS27510

54. deoxyribose-phosphate aldolase, EC 4.1.2.4
   2-Deoxy-D-ribose 5-phosphate → Acetaldehyde + Glyceraldehyde 3-phosphate  (cytoplasm)
   Genes: SAP1_RS17375

55. aldehyde dehydrogenase (acetaldehyde, NAD), EC 1.2.1.3, 1.2.1.5
   NAD+ + Acetaldehyde + H2O → Acetate + NADH + 2 H+  (cytoplasm)
   Genes: SAP1_RS17825 or SAP1_RS33980 or SAP1_RS06455 or SAP1_RS13545 or SAP1_RS13635 or SAP1_RS27635 or SAP1_RS35785 or SAP1_RS30250 or SAP1_RS04430 or SAP1_RS24095 or SAP1_RS17380 or SAP1_RS08625 or SAP1_RS19705 or SAP1_RS36740 or SAP1_RS13490 or SAP1_RS34645 or SAP1_RS36865 or SAP1_RS25945 or SAP1_RS36965 or SAP1_RS17825 or SAP1_RS33980 or SAP1_RS13545 or SAP1_RS13635 or SAP1_RS27635 or SAP1_RS35785 or SAP1_RS30250 or SAP1_RS04430 or SAP1_RS24095 or SAP1_RS17380 or SAP1_RS08625 or SAP1_RS19705 or SAP1_RS36740 or SAP1_RS13490 or SAP1_RS34645 or SAP1_RS36865 or SAP1_RS25945 or SAP1_RS36965 or SAP1_RS17825 or SAP1_RS33980 or SAP1_RS13545 or SAP1_RS13635 or SAP1_RS27635 or SAP1_RS35785 or SAP1_RS30250 or SAP1_RS04430 or SAP1_RS24095 or SAP1_RS17380 or SAP1_RS08625 or SAP1_RS19705 or SAP1_RS36740 or SAP1_RS13490 or SAP1_RS34645 or SAP1_RS36865 or SAP1_RS25945 or SAP1_RS36965

56. phosphopentomutase 2 (deoxyribose), EC 5.4.2.7
   2-Deoxy-D-ribose 1-phosphate ⇌ 2-Deoxy-D-ribose 5-phosphate  (cytoplasm)
   Genes: SAP1_RS04495

57. D(-)-tartrate dehydratase, EC 4.2.1.81
   D-tartrate → H2O + Oxaloacetate  (cytoplasm)
   Genes: SAP1_RS16725

58. epimelibiose galactohydrolase, EC 3.2.1.22
   H2O + Epimelibiose → D-Galactose + D-Mannose  (cytoplasm)
   Genes: SCO0274 or SAP1_RS09290

59. galactokinase, EC 2.7.1.6
   ATP + D-Galactose ⇌ alpha-D-Galactose 1-phosphate + H+ + ADP  (cytoplasm)
   Genes: SAP1_RS18530

60. fructose-1-phosphate kinase, EC 2.7.1.56
   ATP + D-Fructose 1-phosphate → D-Fructose 1,6-bisphosphate + ADP + H+  (cytoplasm)
   Genes: SAP1_RS20420 or SAP1_RS19110

61. galactonate dehydratase, EC 4.2.1.140, 4.2.1.6
   D-Galactonate → H2O + 2-Dehydro-3-deoxy-D-galactonate  (cytoplasm)
   Genes: SAP1_RS29845

62. 1-alpha-D-Galactosyl-myo-inositol galactohydrolase, EC 3.2.1.22
   1-alpha-D-Galactosyl-myo-inositol + H2O → D-Galactose + myo-Inositol  (cytoplasm)
   Genes: SCO0274 or SAP1_RS09290

63. a-galactosidase (melibiose), EC 3.2.1.22
   H2O + Melibiose → D-Galactose + D-Glucose  (cytoplasm)
   Genes: SCO0274 or SAP1_RS09290

64. galactosylglycerol galactohydrolase, EC 3.2.1.22
   H2O + Galactosylglycerol → D-Galactose + Glycerol  (cytoplasm)
   Genes: SCO0274 or SAP1_RS09290

65. glucarate dehydratase, EC 4.2.1.40
   D-Glucarate → 5-Dehydro-4-deoxy-D-glucarate + H2O  (cytoplasm)
   Genes: SAP1_RS28880

66. 5-dehydro-4-deoxyglucarate dehydratase
   5-Dehydro-4-deoxy-D-glucarate + H+ → H2O + 2,5-Dioxopentanoate + CO2  (cytoplasm)
   Genes: SAP1_RS32800 or SAP1_RS28875

67. D-Glyceraldehyde dehydrogenase, EC 1.2.1.3
   NAD+ + D-Glyceraldehyde + H2O ⇌ NADH + (R)-Glycerate + 2 H+  (cytoplasm)
   Genes: SAP1_RS17825 or SAP1_RS33980 or SAP1_RS06455 or SAP1_RS13545 or SAP1_RS13635 or SAP1_RS27635 or SAP1_RS35785 or SAP1_RS30250 or SAP1_RS04430 or SAP1_RS24095 or SAP1_RS17380 or SAP1_RS08625 or SAP1_RS19705 or SAP1_RS36740 or SAP1_RS13490 or SAP1_RS34645 or SAP1_RS36865 or SAP1_RS25945 or SAP1_RS36965 or SAP1_RS17825 or SAP1_RS33980 or SAP1_RS13545 or SAP1_RS13635 or SAP1_RS27635 or SAP1_RS35785 or SAP1_RS30250 or SAP1_RS04430 or SAP1_RS24095 or SAP1_RS17380 or SAP1_RS08625 or SAP1_RS19705 or SAP1_RS36740 or SAP1_RS13490 or SAP1_RS34645 or SAP1_RS36865 or SAP1_RS25945 or SAP1_RS36965 or SAP1_RS17825 or SAP1_RS33980 or SAP1_RS13545 or SAP1_RS13635 or SAP1_RS27635 or SAP1_RS35785 or SAP1_RS30250 or SAP1_RS04430 or SAP1_RS24095 or SAP1_RS17380 or SAP1_RS08625 or SAP1_RS19705 or SAP1_RS36740 or SAP1_RS13490 or SAP1_RS34645 or SAP1_RS36865 or SAP1_RS25945 or SAP1_RS36965

68. tartronate semialdehyde reductase, EC 1.1.1, 1.1.1.60
   2-Hydroxy-3-oxopropanoate + H+ + NADH ⇌ (R)-Glycerate + NAD+  (cytoplasm)
   Genes: SAP1_RS10690

69. Glycolate oxidase, EC 1.1.3.15
   O2 + Glycolate → Hydrogen peroxide + Glyoxylate  (cytoplasm)
   Genes: SAP1_RS26650 or SAP1_RS07155 or SAP1_RS20090 or SAP1_RS07420

70. Glycolate oxidase
   Glycolate + Menaquinone 9 → Glyoxylate + Menaquinol 9  (cytoplasm)
   Genes: SAP1_RS26650 or SAP1_RS07155 or SAP1_RS20090 or SAP1_RS07420

71. hydroxypyruvate isomerase, EC 5.3.1.22
   Hydroxypyruvate ⇌ 2-Hydroxy-3-oxopropanoate  (cytoplasm)
   Genes: SAP1_RS10685

72. L-idonate 5-dehydrogenase, EC 1.1.1.264, 1.1.1.366
   H+ + 5-Dehydro-D-gluconate + NADH ⇌ NAD+ + L-Idonate  (cytoplasm)
   Genes: SAP1_RS34135

73. L-idonate 5-dehydrogenase (NADP), EC 1.1.1.264
   5-Dehydro-D-gluconate + NADPH + H+ → L-Idonate + NADP+  (cytoplasm)
   Genes: SAP1_RS34135

74. b-galactosidase, EC 3.2.1.108, 3.2.1.23
   Lactose + H2O → D-Galactose + D-Glucose  (cytoplasm)
   Genes: SAP1_RS38510 or SAP1_RS07120 or SAP1_RS05655 or SAP1_RS07750 or SAP1_RS13460 or SAP1_RS38510 or SAP1_RS11050 or SAP1_RS09320

75. lactaldehyde dehydrogenase, EC 1.2.1.22
   NAD+ + H2O + L-Lactaldehyde → NADH + L-Lactate + 2 H+  (cytoplasm)
   Genes: SAP1_RS17825 or SAP1_RS33980 or SAP1_RS06455 or SAP1_RS13545 or SAP1_RS13635 or SAP1_RS27635 or SAP1_RS35785 or SAP1_RS30250 or SAP1_RS04430 or SAP1_RS24095 or SAP1_RS17380 or SAP1_RS08625 or SAP1_RS19705 or SAP1_RS36740 or SAP1_RS13490 or SAP1_RS34645 or SAP1_RS36865 or SAP1_RS25945 or SAP1_RS36965

76. Lyxose isomerase, EC 5.3.1.-
   L-Lyxose → L-Xylulose  (cytoplasm)
   Genes: SAP1_RS38170

77. melibiitol galactohydrolase, EC 3.2.1.22
   H2O + Melibiitol → D-Sorbitol + D-Galactose  (cytoplasm)
   Genes: SCO0274 or SAP1_RS09290

78. D-sorbitol oxidase
   O2 + D-Sorbitol → Hydrogen peroxide + D-Fructose  (cytoplasm)
   Genes: SAP1_RS11025

79. Maltodextrin glucosidase (maltoheptaose)
   H2O + Maltoheptaose → Maltohexaose + D-Glucose  (extracellular)
   Genes: SCO7019 or SAP1_RS30895

80. 3-oxo-5,6-dehydrosuberyl-CoA thiolase, EC 2.3.1.223
   3-oxo-5,6-dehydrosuberyl-CoA + CoA → Acetyl-CoA + 2,3-dehydroadipyl-CoA  (cytoplasm)
   Genes: (SAP1_RS16230 and SAP1_RS08925 and SAP1_RS09030 and SAP1_RS30200 and SAP1_RS18210 and SAP1_RS11745 and SAP1_RS36190 and SAP1_RS08535 and SAP1_RS14895 and SAP1_RS07410 and SAP1_RS31995) or SAP1_RS08925 or SAP1_RS09030 or SAP1_RS30200 or SAP1_RS18210 or SAP1_RS11745 or SAP1_RS36190 or SAP1_RS08535 or SAP1_RS14895 or SAP1_RS07410 or SAP1_RS31995 or SAP1_RS08925 or SAP1_RS30200 or SAP1_RS18210 or SAP1_RS11745 or SAP1_RS36190 or SAP1_RS08535 or SAP1_RS14895 or SAP1_RS07410 or SAP1_RS31995

81. 2,3-dehydroadipyl-CoA hydratase, EC 4.2.1.17
   H2O + 2,3-dehydroadipyl-CoA ⇌ (3S)-3-Hydroxyadipyl-CoA  (cytoplasm)
   Genes: SAP1_RS08920 or SAP1_RS22615 or SAP1_RS34750 or SAP1_RS11750 or SAP1_RS10095 or SAP1_RS14965

82. 3-hydroxyadipyl-CoA dehydrogenase (NAD+), EC 1.1.1.157, 1.1.1.35
   (3S)-3-Hydroxyadipyl-CoA + NAD+ ⇌ NADH + 3-Oxoadipyl-CoA + H+  (cytoplasm)
   Genes: SAP1_RS08920 or SAP1_RS22615 or SAP1_RS34750 or SAP1_RS10790 or SAP1_RS15060 or SAP1_RS10095 or SAP1_RS14965 or SAP1_RS08920 or SAP1_RS22615 or SAP1_RS34750 or SAP1_RS10790 or SAP1_RS15060 or SAP1_RS10095 or SAP1_RS14965

83. 3-oxoadipyl-CoA thiolase, EC 2.3.1.16, 2.3.1.174
   3-Oxoadipyl-CoA + CoA → Succinyl-CoA + Acetyl-CoA  (cytoplasm)
   Genes: SAP1_RS08925 or SAP1_RS09030 or SAP1_RS30200 or SAP1_RS18210 or SAP1_RS11745 or SAP1_RS36190 or SAP1_RS08535 or SAP1_RS14895 or SAP1_RS07410 or SAP1_RS31995 or SAP1_RS08925 or SAP1_RS30200 or SAP1_RS18210 or SAP1_RS11745 or SAP1_RS36190 or SAP1_RS08535 or SAP1_RS14895 or SAP1_RS07410 or SAP1_RS31995

84. Phosphofructokinase, EC 2.7.1.11, 2.7.1.144, 2.7.1.56
   ATP + D-Tagatose 6-phosphate → ADP + H+ + D-Tagatose 1,6-biphosphate  (cytoplasm)
   Genes: SAP1_RS14730 or SAP1_RS36685 or SAP1_RS31405 or SAP1_RS14730 or SAP1_RS36685 or SAP1_RS31405

85. phosphomannomutase, EC 5.4.2.8
   D-Mannose 1-phosphate ⇌ D-Mannose 6-phosphate  (cytoplasm)
   Genes: SAP1_RS26105 or SAP1_RS26050 or SAP1_RS35945 or SAP1_RS05585

86. phosphopentomutase, EC 5.4.2, 5.4.2.2, 5.4.2.7
   alpha-D-Ribose 1-phosphate ⇌ alpha-D-Ribose 5-phosphate  (cytoplasm)
   Genes: SAP1_RS04495

87. raffinose galactohydrolase, EC 3.2.1, 3.2.1.22
   H2O + Raffinose → D-Galactose + Sucrose  (cytoplasm)
   Genes: SCO0274 or SAP1_RS09290

88. sucrose hydrolyzing enzyme, EC 2.4.1.10, 2.4.1.4, 2.4.1.9
   H2O + Sucrose → D-Glucose + D-Fructose  (cytoplasm)
   Genes: SAP1_RS13445 or SAP1_RS35890 or SAP1_RS38075 or SAP1_RS14635 or SAP1_RS07035 or SAP1_RS30890 or SAP1_RS32535 or SAP1_RS09140

89. ribokinase, EC 2.7.1.15
   D-Ribose + ATP → alpha-D-Ribose 5-phosphate + H+ + ADP  (cytoplasm)
   Genes: SAP1_RS27510

90. rhamnulokinase, EC 2.7.1.5
   ATP + L-Rhamnulose → L-Rhamnulose 1-phosphate + H+ + ADP  (cytoplasm)
   Genes: SAP1_RS38160

91. Taurine dioxygenase, EC 1.14.11.17
   Taurine + O2 + 2-Oxoglutarate → Aminoacetaldehyde + H+ + Succinate + Sulfite + CO2  (cytoplasm)
   Genes: SAP1_RS06080 or SAP1_RS28015

92. xylose isomerase, EC 5.3.1.5
   D-Xylose ⇌ D-Xylulose  (cytoplasm)
   Genes: SAP1_RS36990

93. xylulokinase, EC 2.7.1.17
   ATP + D-Xylulose → ADP + D-Xylulose 5-phosphate + H+  (cytoplasm)
   Genes: SAP1_RS36985

94. xylitol oxidase
   O2 + Xylitol → Hydrogen peroxide + D-Xylulose  (cytoplasm)
   Genes: SAP1_RS11025

95. acetyl-CoA synthase (propionate), EC 6.2.1.17
   CoA + ATP + Propionate (n-C3:0) → Diphosphate + Propanoyl-CoA + AMP  (cytoplasm)
   Genes: SAP1_RS20040 or SAP1_RS23835 or SAP1_RS03320 or SAP1_RS11965 or SAP1_RS35895 or SAP1_RS12105

96. Phosphate acetyltransferase, EC 2.3.1.222, 2.3.1.8
   Propanoyl-CoA + Phosphate → Propanoyl phosphate + CoA  (cytoplasm)
   Genes: SAP1_RS14735

97. Propionate kinase, EC 2.7.2.15
   Propanoyl phosphate + ADP ⇌ Propionate (n-C3:0) + ATP  (cytoplasm)
   Genes: SAP1_RS14740

Genes: SAP1_RS08925, SAP1_RS09030, SAP1_RS30200, SAP1_RS18210, SAP1_RS11745, SAP1_RS36190, SAP1_RS08535, SAP1_RS14895, SAP1_RS07410, SAP1_RS31995, SAP1_RS18925, SAP1_RS36100, SAP1_RS37505, SAP1_RS10165, SAP1_RS13080, SAP1_RS33310, SAP1_RS34140, SAP1_RS18390, SAP1_RS37615, SAP1_RS09290, SAP1_RS27835, SAP1_RS30900, SAP1_RS20330, SAP1_RS20040, SAP1_RS23835, SAP1_RS03320, SAP1_RS11965, SAP1_RS35895, SAP1_RS12105, SAP1_RS20415, SAP1_RS17220, SAP1_RS35810, SAP1_RS06225, SAP1_RS27600, SAP1_RS30345, SAP1_RS07460, SAP1_RS07285, SAP1_RS15540, SAP1_RS19205, SAP1_RS06865, SAP1_RS37240, SAP1_RS05330, SAP1_RS33240, SAP1_RS17825, SAP1_RS33980, SAP1_RS06455, SAP1_RS13545, SAP1_RS13635, SAP1_RS27635, SAP1_RS35785, SAP1_RS30250, SAP1_RS04430, SAP1_RS24095, SAP1_RS17380, SAP1_RS08625, SAP1_RS19705, SAP1_RS36740, SAP1_RS13490, SAP1_RS34645, SAP1_RS36865, SAP1_RS25945, SAP1_RS36965, SAP1_RS18125, SAP1_RS27890, SAP1_RS14160, SAP1_RS25780, SAP1_RS28965, SAP1_RS27175, SAP1_RS09530, SCO6597, SAP1_RS15730, SAP1_RS27435, SAP1_RS27255, SAP1_RS26550, SAP1_RS17040, SAP1_RS08920, SAP1_RS22615, SAP1_RS34750, SAP1_RS11750, SAP1_RS10095, SAP1_RS14965, SAP1_RS06925, SAP1_RS32800, SAP1_RS28875, SAP1_RS27510, SAP1_RS17375, SAP1_RS16725, SCO0274, SAP1_RS09705, SAP1_RS12220, SAP1_RS32135, SAP1_RS09635, SAP1_RS31915, SAP1_RS20420, SAP1_RS19110, SAP1_RS13990, SAP1_RS15725, SAP1_RS29845, SAP1_RS18530, SAP1_RS28880, SAP1_RS08815, SAP1_RS26650, SAP1_RS07155, SAP1_RS20090, SAP1_RS07420, SAP1_RS35860, SAP1_RS37095, SAP1_RS34330, SAP1_RS34150, SAP1_RS10180, SAP1_RS10790, SAP1_RS15060, SAP1_RS32435, SAP1_RS29515, SAP1_RS10685, SAP1_RS34135, SAP1_RS38510, SAP1_RS07120, SAP1_RS05655, SAP1_RS07750, SAP1_RS13460, SAP1_RS11050, SAP1_RS09320, SAP1_RS38170, SAP1_RS13445, SAP1_RS35890, SAP1_RS38075, SAP1_RS14635, SAP1_RS07035, SAP1_RS30890, SAP1_RS32535, SAP1_RS09140, SAP1_RS26115, SCO7019, SAP1_RS30895, SAP1_RS14620, SAP1_RS09630, SAP1_RS05295, SAP1_RS10960, SAP1_RS10705, SAP1_RS14280, SAP1_RS16230, SAP1_RS22590, SAP1_RS22585, SAP1_RS22580, SAP1_RS22575, SAP1_RS22570, SAP1_RS06790, SAP1_RS14730, SAP1_RS36685, SAP1_RS31405, SAP1_RS04495, SAP1_RS26105, SAP1_RS26050, SAP1_RS35945, SAP1_RS05585, SAP1_RS14740, SAP1_RS14735, SAP1_RS38160, SAP1_RS11025, SAP1_RS06080, SAP1_RS28015, SCO5848, SAP1_RS07720, SAP1_RS20395, SAP1_RS20390, SAP1_RS10690, SAP1_RS18535, SAP1_RS08830, SAP1_RS11775, SAP1_RS26305, SAP1_RS24520, SAP1_RS18540, SAP1_RS36990, SAP1_RS36985

Subsystem: Alternate Carbon Metabolism